PWY-8017-2 in an organism or community that the file does not name
Subsystem of TRUNC_100 (petemeng/metagenomics-best-practices), a genome-scale metabolic model of an organism or community that the file does not name. It holds 16 reactions and 4 genes.

1. L-Aspartate:2-oxoglutarate aminotransferase, EC 2.6.1.1, 2.6.1.57, 2.6.1.27
   2-Oxoglutarate + L-Aspartate <-> Oxaloacetate + L-Glutamate  (cytosol)
   Genes: TRUNC_100__k141_29874_33 or TRUNC_100__k141_49171_5 or TRUNC_100__k141_55353_4

2. L-Tryptophan:2-oxoglutarate aminotransferase, EC 2.6.1.1, 2.6.1.57, 2.6.1.27
   2-Oxoglutarate + L-Tryptophan <-> L-Glutamate + Indolepyruvate  (cytosol)
   Genes: TRUNC_100__k141_29874_33 or TRUNC_100__k141_49171_5 or TRUNC_100__k141_55353_4

3. L-Phenylalanine:2-oxoglutarate aminotransferase, EC 2.6.1.1, 2.6.1.57, 2.6.1.27
   2-Oxoglutarate + L-Phenylalanine <-> L-Glutamate + Phenylpyruvate  (cytosol)
   Genes: TRUNC_100__k141_29874_33 or TRUNC_100__k141_49171_5 or TRUNC_100__k141_55353_4

4. L-Tyrosine:2-oxoglutarate aminotransferase, EC 2.6.1.1, 2.6.1.57, 2.6.1.27
   2-Oxoglutarate + L-Tyrosine <-> L-Glutamate + p-hydroxyphenylpyruvate  (cytosol)
   Genes: TRUNC_100__k141_29874_33 or TRUNC_100__k141_49171_5 or TRUNC_100__k141_55353_4

5. L-Cysteine:2-oxoglutarate aminotransferase, EC 2.6.1.1, 2.6.1.57, 2.6.1.27
   2-Oxoglutarate + L-Cysteine <-> L-Glutamate + Mercaptopyruvate  (cytosol)
   Genes: TRUNC_100__k141_29874_33 or TRUNC_100__k141_49171_5 or TRUNC_100__k141_55353_4

6. L-Cysteate:2-oxoglutarate aminotransferase, EC 2.6.1.1, 2.6.1.57, 2.6.1.27
   2-Oxoglutarate + L-Cysteate <-> L-Glutamate + 3-Sulfopyruvate  (cytosol)
   Genes: TRUNC_100__k141_29874_33 or TRUNC_100__k141_49171_5 or TRUNC_100__k141_55353_4

7. 3-Sulfino-L-alanine:2-oxoglutarate aminotransferase, EC 2.6.1.1, 2.6.1.57, 2.6.1.27
   2-Oxoglutarate + 3-Sulfinoalanine <-> L-Glutamate + 3-Sulfinopyruvate  (cytosol)
   Genes: TRUNC_100__k141_29874_33 or TRUNC_100__k141_49171_5 or TRUNC_100__k141_55353_4

8. 5-Hydroxy-L-tryptophan:2-oxoglutarate aminotransferase, EC 2.6.1.1, 2.6.1.57, 2.6.1.27
   2-Oxoglutarate + 5-Hydroxy-L-tryptophan <-> L-Glutamate + 5-Hydroxyindolepyruvate  (cytosol)
   Genes: TRUNC_100__k141_29874_33 or TRUNC_100__k141_49171_5 or TRUNC_100__k141_55353_4

9. L-erythro-4-Hydroxyglutamate:2-oxoglutarate aminotransferase, EC 2.6.1.1, 2.6.1.57, 2.6.1.27
   2-Oxoglutarate + (2S,4R)-2-amino-4-hydroxypentanedioate <-> L-Glutamate + (2R)-2-hydroxy-4-oxopentanedioate  (cytosol)
   Genes: TRUNC_100__k141_29874_33 or TRUNC_100__k141_49171_5 or TRUNC_100__k141_55353_4

10. 4-hydroxyphenyllactate:NAD+ oxidoreductase, EC 1.1.1.110
   NAD + HPL <-> H+ + NADH + p-hydroxyphenylpyruvate  (cytosol)
   Genes: TRUNC_100__k141_2431_16

11. (R)-3-(4-hydroxyphenyl)lactate:NAD+ 2-oxidoreductase, EC 1.1.1.110
   NAD + (R)-3-(4-Hydroxyphenyl)lactate <-> H+ + NADH + p-hydroxyphenylpyruvate  (cytosol)
   Genes: TRUNC_100__k141_2431_16

12. 4-Hydroxyphenyllactate:NADP+ oxidoreductase, EC 1.1.1.110
   NADP + HPL <-> H+ + NADPH + p-hydroxyphenylpyruvate  (cytosol)
   Genes: TRUNC_100__k141_2431_16

13. (R)-3-(4-hydroxyphenyl)lactate:NADP+ 2-oxidoreductase, EC 1.1.1.110
   NADP + (R)-3-(4-Hydroxyphenyl)lactate <-> H+ + NADPH + p-hydroxyphenylpyruvate  (cytosol)
   Genes: TRUNC_100__k141_2431_16

14. Phenyllactate:NAD+ oxidoreductase, EC 1.1.1.110
   NAD + PLCT <-> H+ + NADH + Phenylpyruvate  (cytosol)
   Genes: TRUNC_100__k141_2431_16

15. Phenyllactate:NADP+ oxidoreductase, EC 1.1.1.110
   NADP + PLCT <-> H+ + NADPH + Phenylpyruvate  (cytosol)
   Genes: TRUNC_100__k141_2431_16

16. Indolelactate:NAD+ oxidoreductase, EC 1.1.1.110
   NAD + Indolelactate <-> H+ + NADH + Indolepyruvate  (cytosol)
   Genes: TRUNC_100__k141_2431_16